One subsystem of Path2Models BMID000000141838, a genome-scale metabolic model of Geodermatophilus obscurus (strain ATCC 25078 / DSM 43160 / JCM 3152 / G-20): 20 reactions and 32 genes.
The model assigns no subsystems; reactions are grouped by the KEGG pathway of their KEGG reaction, so a group may be only a fragment of its pathway. Arrows are two-way because the pipeline did not curate directions.

1. butanoyl-CoA:acetyl-CoA C-butanoyltransferase, EC 2.3.1.155, 2.3.1.16, 2.3.1.9
   CoA + 3-oxohexanoyl-CoA <-> acetyl-CoA(4-) + butanoyl-CoA  (intracellular)
   Genes: Gobs_0306 or Gobs_0929 or Gobs_3827 or Gobs_4111 or Gobs_0031 or Gobs_1886

2. Hexanoyl-CoA:acetyl-CoA C-acyltransferase, EC 2.3.1.155, 2.3.1.16, 2.3.1.9
   CoA + 3-oxooctanoyl-CoA <-> acetyl-CoA(4-) + hexanoyl-CoA  (intracellular)
   Genes: Gobs_0031 or Gobs_1886

3. Octanoyl-CoA:acetyl-CoA C-acyltransferase, EC 2.3.1.155, 2.3.1.16, 2.3.1.9
   CoA + 3-oxodecanoyl-CoA <-> acetyl-CoA(4-) + octanoyl-CoA(4-)  (intracellular)
   Genes: Gobs_0031 or Gobs_1886

4. Decanoyl-CoA:acetyl-CoA C-acyltransferase, EC 2.3.1.155, 2.3.1.16, 2.3.1.9
   CoA + 3-oxolauroyl-CoA <-> acetyl-CoA(4-) + decanoyl-CoA  (intracellular)
   Genes: Gobs_0031 or Gobs_1886

5. Lauroyl-CoA:acetyl-CoA C-acyltransferase, EC 2.3.1.155, 2.3.1.16, 2.3.1.9
   CoA + 3-oxotetradecanoyl-CoA <-> acetyl-CoA(4-) + lauroyl-CoA(4-)  (intracellular)
   Genes: Gobs_0031 or Gobs_1886

6. myristoyl-CoA:acetylCoA C-myristoyltransferase, EC 2.3.1.155, 2.3.1.16, 2.3.1.9
   CoA + 3-oxopalmitoyl-CoA(4-) <-> acetyl-CoA(4-) + myristoyl-CoA(4-)  (intracellular)
   Genes: Gobs_0031 or Gobs_1886

7. trans-Tetradec-2-enoyl-CoA reductase, EC 1.3.1.38, 1.3.1.8
   H(+) + NADPH + trans-tetradec-2-enoyl-CoA <-> myristoyl-CoA(4-) + NADP(+)  (intracellular)
   Genes: Gobs_0304 or Gobs_3771 or Gobs_4978

8. hexadecanoyl-CoA:NADP+ trans-2-oxidoreductase, EC 1.3.1.38, 1.3.1.8
   H(+) + (E)-hexadec-2-enoyl-CoA + NADPH <-> NADP(+) + palmitoyl-CoA  (intracellular)
   Genes: Gobs_0304 or Gobs_3771 or Gobs_4978

9. trans-Dodec-2-enoyl-CoA reductase, EC 1.3.1.38, 1.3.1.8
   H(+) + NADPH + trans-dodec-2-enoyl-CoA(4-) <-> lauroyl-CoA(4-) + NADP(+)  (intracellular)
   Genes: Gobs_0304 or Gobs_3771 or Gobs_4978

10. trans-Dec-2-enoyl-CoA reductase, EC 1.3.1.38, 1.3.1.8
   H(+) + trans-dec-2-enoyl-CoA + NADPH <-> decanoyl-CoA + NADP(+)  (intracellular)
   Genes: Gobs_0304 or Gobs_3771 or Gobs_4978

11. trans-Oct-2-enoyl-CoA reductase, EC 1.3.1.38, 1.3.1.8
   H(+) + NADPH + trans-oct-2-enoyl-CoA <-> octanoyl-CoA(4-) + NADP(+)  (intracellular)
   Genes: Gobs_0304 or Gobs_3771 or Gobs_4978

12. trans-Hex-2-enoyl-CoA reductase, EC 1.3.1.38, 1.3.1.8
   H(+) + NADPH + trans-hex-2-enoyl-CoA <-> NADP(+) + hexanoyl-CoA  (intracellular)
   Genes: Gobs_0304 or Gobs_3771 or Gobs_4675 or Gobs_4978

13. acyl-CoA:NADP+ 2-oxidoreductase, EC 1.3.1.37, 1.3.1.38, 1.3.1.8, 1.3.1.93
   H(+) + trans-2,3-didehydroacyl-CoA + NADPH <-> acyl-CoA + NADP(+)  (intracellular)
   Genes: MetaCyc_GI00_4163_MONOMER

14. Palmitoyl-CoA hydrolase, EC 3.1.2.2, 3.1.2.22
   H2O + palmitoyl-CoA <-> H(+) + palmitate + CoA  (intracellular)
   Genes: Gobs_3210 or Gobs_1821 or Gobs_3330 or Gobs_4160 or Gobs_4583

15. (S)-Hydroxyhexanoyl-CoA hydro-lyase, EC 4.2.1.-, 4.2.1.17, 4.2.1.74
   H2O + trans-hex-2-enoyl-CoA <-> (S)-3-hydroxyhexanoyl-CoA  (intracellular)
   Genes: Gobs_1739 or Gobs_2232 or Gobs_3773

16. (S)-Hydroxyoctanoyl-CoA hydro-lyase, EC 4.2.1.17, 4.2.1.74
   H2O + trans-oct-2-enoyl-CoA <-> (S)-3-hydroxyoctanoyl-CoA  (intracellular)
   Genes: Gobs_1739 or Gobs_2232 or Gobs_3773

17. (S)-Hydroxydecanoyl-CoA hydro-lyase, EC 4.2.1.17, 4.2.1.74
   H2O + trans-dec-2-enoyl-CoA <-> (S)-3-hydroxydecanoyl-CoA  (intracellular)
   Genes: Gobs_1739 or Gobs_2232 or Gobs_3773 or MetaCyc_GI00_63_MONOMER or MetaCyc_GI00_911_MONOMER or MetaCyc_GI00_1662_MONOMER or MetaCyc_GI00_1684_MONOMER or MetaCyc_GI00_1767_MONOMER or MetaCyc_GI00_2102_MONOMER or MetaCyc_GI00_2260_MONOMER or MetaCyc_GI00_2550_MONOMER or MetaCyc_GI00_3707_MONOMER or MetaCyc_GI00_3816_MONOMER or MetaCyc_GI00_4142_MONOMER or MetaCyc_GI00_4174_MONOMER or MetaCyc_GI00_302_MONOMER

18. (S)-3-Hydroxydodecanoyl-CoA hydro-lyase, EC 4.2.1.17, 4.2.1.74
   H2O + trans-dodec-2-enoyl-CoA(4-) <-> (S)-3-hydroxylauroyl-CoA  (intracellular)
   Genes: Gobs_1739 or Gobs_2232 or Gobs_3773

19. (S)-3-Hydroxytetradecanoyl-CoA hydro-lyase, EC 4.2.1.17, 4.2.1.74
   H2O + trans-tetradec-2-enoyl-CoA <-> (S)-3-hydroxytetradecanoyl-CoA  (intracellular)
   Genes: Gobs_1739 or Gobs_2232 or Gobs_3773

20. (S)-3-Hydroxyhexadecanoyl-CoA hydro-lyase, EC 4.2.1.17, 4.2.1.74
   H2O + (E)-hexadec-2-enoyl-CoA <-> (S)-3-hydroxypalmitoyl-CoA  (intracellular)
   Genes: Gobs_1739 or Gobs_2232 or Gobs_3773

Subsystem: Fatty acid elongation